(-)-dehydrodiconiferyl alcohol degradation in an organism or community that the file does not name
Subsystem of Faecimonas_gallistercoris_corn_gapFilled_adapted (ParkinsonLab/Chicken_microbiome), a genome-scale metabolic model of an organism or community that the file does not name. It holds 5 reactions and 1 gene.

- H2O + NAD + Benzaldehyde <-> 2 H+ + NADH + Benzoate in the cytosol. Benzaldehyde:NAD+ oxidoreductase (EC 1.2.1.28), encoded by k141_318_11083_9659.
- H2O + NAD + Gentisate aldehyde <-> 2 H+ + NADH + Gentisate in the cytosol. Gentisate aldehyde:NAD+ oxidoreductase (EC 1.2.1.29), encoded by k141_318_11083_9659.
- H2O + NAD + 4-Hydroxyphenylacetaldehyde <-> 2 H+ + NADH + 4-Hydroxyphenylacetate in the cytosol. 4-Hydroxyphenylacetaldehyde:NAD+ oxidoreductase (EC 1.2.1.53), encoded by k141_318_11083_9659.
- H2O + NAD + Protocatechuatealdehyde <-> 2 H+ + NADH + Homoprotocatechuate in the cytosol. 3,4-Dihydroxyphenylacetaldehyde:NAD+ oxidoreductase (EC 1.2.1.29), encoded by k141_318_11083_9659.
- H2O + NAD + Cuminaldehyde <-> 2 H+ + NADH + p-Cumate in the cytosol. p-cumic aldehyde:NAD+ oxidoreductase (EC 1.2.1.29), encoded by k141_318_11083_9659.